Metabolic pathways - Mycolicibacterium phocaicum (part 7 of 8)
KEGG pathway mphu01100
Organism: Mycolicibacterium phocaicum (Prokaryotes > Bacteria > Actinomycetota > Mycolicibacterium)
Genes are placed on KEGG's reference pathway by orthology. The organism may not use every step.

[Further reactions]
- 1-Phosphatidyl-D-myo-inositol <=> Phosphatidyl-myo-inositol monomannoside. GDP-D-mannose + 1-Phosphatidyl-D-myo-inositol <=> GDP + Phosphatidyl-myo-inositol monomannoside (R12038, EC 2.4.1.345). Catalysed by phosphatidyl-myo-inositol alpha-mannosyltransferase: pimA (MPHO_11510).
- Phosphatidyl-myo-inositol monomannoside <=> Triacylated phosphatidyl-myo-inositol monomannoside. Acyl-CoA + Phosphatidyl-myo-inositol monomannoside <=> CoA + Triacylated phosphatidyl-myo-inositol monomannoside (R12039, EC 2.3.1.265). Catalysed by phosphatidylinositol dimannoside acyltransferase: MPHO_11520.
- Triacylated phosphatidyl-myo-inositol monomannoside <=> Triacylated phosphatidyl-myo-inositol dimannoside. GDP-D-mannose + Triacylated phosphatidyl-myo-inositol monomannoside <=> GDP + Triacylated phosphatidyl-myo-inositol dimannoside (R12041, EC 2.4.1.346). Catalysed by phosphatidyl-myo-inositol dimannoside synthase: pimB (MPHO_17480).
- Phosphatidyl-myo-inositol monomannoside <=> Phosphatidyl-myo-inositol dimannoside. GDP-D-mannose + Phosphatidyl-myo-inositol monomannoside <=> GDP + Phosphatidyl-myo-inositol dimannoside (R12040, EC 2.4.1.346). Catalysed by phosphatidyl-myo-inositol dimannoside synthase: pimB.
- Phosphatidyl-myo-inositol dimannoside <=> Triacylated phosphatidyl-myo-inositol dimannoside. Acyl-CoA + Phosphatidyl-myo-inositol dimannoside <=> CoA + Triacylated phosphatidyl-myo-inositol dimannoside (R12042, EC 2.3.1.265). Catalysed by phosphatidylinositol dimannoside acyltransferase: MPHO_11520.
- Menaquinone <=> Menaquinol. Menaquinone + H+ + NADH <=> Menaquinol + NAD+ (R02964, EC 1.6.5.2). Catalysed by NAD(P)H dehydrogenase (quinone): wrbA (MPHO_15570), MPHO_16490.
- 4-Hydroxybenzaldehyde <=> 4-Cresol. 4-Cresol + 4 Oxidized azurin + H2O <=> 4-Hydroxybenzaldehyde + 4 Reduced azurin + 4 H+ (R02675, EC 1.17.9.1). Catalysed by 4-cresol dehydrogenase (hydroxylating) flavoprotein subunit: MPHO_51090.
- 4-Hydroxybenzoate <=> 3,4-Dihydroxybenzoate. 4-Hydroxybenzoate + Oxygen + NADPH + H+ <=> 3,4-Dihydroxybenzoate + NADP+ + H2O (R01298, EC 1.14.13.2). Catalysed by p-hydroxybenzoate 3-monooxygenase: pobA (MPHO_51080).
- 2-Polyprenyl-6-methoxy-1,4-benzoquinone <=> 2-Polyprenyl-3-methyl-6-methoxy-1,4-benzoquinone. 2-Polyprenyl-6-methoxy-1,4-benzoquinone + S-Adenosyl-L-methionine <=> 2-Polyprenyl-3-methyl-6-methoxy-1,4-benzoquinone + S-Adenosyl-L-homocysteine (R08774). Catalysed by demethylmenaquinone methyltransferase / 2-methoxy-6-polyprenyl-1,4-benzoquinol methylase: menG.
- Links Ubiquinol and Ubiquinone. 2 Ubiquinol + Oxygen + 4 H+ <=> 2 Ubiquinone + 2 H2O + 4 H+ (R11325, EC 7.1.1.7). Catalysed by cytochrome bd ubiquinol oxidase subunit I: MPHO_02970; cytochrome bd ubiquinol oxidase subunit II: cydB (MPHO_02960).
- meso-2,6-Diaminoheptanedioate <=> UDP-N-acetylmuramoyl-L-alanyl-gamma-D-glutamyl-meso-2,6-diaminopimelate. ATP + UDP-N-acetylmuramoyl-L-alanyl-D-glutamate + meso-2,6-Diaminoheptanedioate <=> ADP + Orthophosphate + UDP-N-acetylmuramoyl-L-alanyl-gamma-D-glutamyl-meso-2,6-diaminopimelate (R02788, EC 6.3.2.13). Catalysed by UDP-N-acetylmuramoyl-L-alanyl-D-glutamate--2,6-diaminopimelate ligase: murE (MPHO_17160).
- UDP-N-acetylmuramoyl-L-alanyl-gamma-D-glutamyl-meso-2,6-diaminopimelate <=> UDP-N-acetylmuramoyl-L-alanyl-D-glutamyl-6-carboxy-L-lysyl-D-alanyl-D-alanine. ATP + UDP-N-acetylmuramoyl-L-alanyl-gamma-D-glutamyl-meso-2,6-diaminopimelate + D-Alanyl-D-alanine <=> ADP + Orthophosphate + UDP-N-acetylmuramoyl-L-alanyl-D-glutamyl-6-carboxy-L-lysyl-D-alanyl-D-alanine (R04617, EC 6.3.2.10). Catalysed by UDP-N-acetylmuramoyl-tripeptide--D-alanyl-D-alanine ligase: murF (MPHO_17150).
- UDP-N-acetylmuramoyl-L-alanyl-D-glutamyl-6-carboxy-L-lysyl-D-alanyl-D-alanine <=> Undecaprenyl-diphospho-N-acetylmuramoyl-L-alanyl-D-glutamyl-meso-2,6-diaminopimeloyl-D-alanyl-D-alanine. UDP-N-acetylmuramoyl-L-alanyl-D-glutamyl-6-carboxy-L-lysyl-D-alanyl-D-alanine + di-trans,poly-cis-Undecaprenyl phosphate <=> UMP + Undecaprenyl-diphospho-N-acetylmuramoyl-L-alanyl-D-glutamyl-meso-2,6-diaminopimeloyl-D-alanyl-D-alanine (R05630, EC 2.7.8.13). Catalysed by phospho-N-acetylmuramoyl-pentapeptide-transferase: mraY (MPHO_17140).
- Undecaprenyl-diphospho-N-acetylmuramoyl-L-alanyl-D-glutamyl-meso-2,6-diaminopimeloyl-D-alanyl-D-alanine <=> Undecaprenyl-diphospho-N-acetylmuramoyl-(N-acetylglucosamine)-L-alanyl-D-glutamyl-meso-2,6-diaminopimeloyl-D-alanyl-D-alanine. Undecaprenyl-diphospho-N-acetylmuramoyl-L-alanyl-D-glutamyl-meso-2,6-diaminopimeloyl-D-alanyl-D-alanine + UDP-N-acetyl-alpha-D-glucosamine <=> Undecaprenyl-diphospho-N-acetylmuramoyl-(N-acetylglucosamine)-L-alanyl-D-glutamyl-meso-2,6-diaminopimeloyl-D-alanyl-D-alanine + UDP (R05032, EC 2.4.1.227). Catalysed by UDP-N-acetylglucosamine--N-acetylmuramyl-(pentapeptide) pyrophosphoryl-undecaprenol N-acetylglucosamine transferase: murG (MPHO_17110).
- UDP-glucose <=> D-Glucose 1-phosphate. UDP-glucose + H2O <=> UMP + D-Glucose 1-phosphate (R00287, EC 3.6.1.9). Catalysed by nucleoside triphosphate diphosphatase: mazG.
- Sucrose <=> D-Glucose + D-Fructose. Sucrose + H2O <=> D-Fructose + D-Glucose (R00801, EC 3.2.1.20). Catalysed by alpha-glucosidase: MPHO_20960.
- alpha,alpha-Trehalose <=> D-Glucose. alpha,alpha-Trehalose + H2O <=> 2 D-Glucose (R00010, EC 3.2.1.28). Catalysed by alpha,alpha-trehalase: MPHO_20010.
- UDP-glucose <=> alpha,alpha'-Trehalose 6-phosphate. UDP-glucose + alpha-D-Glucose 6-phosphate <=> UDP + alpha,alpha'-Trehalose 6-phosphate (R02737, EC 2.4.1.15). Catalysed by trehalose 6-phosphate synthase: otsA (MPHO_44480).
- alpha,alpha'-Trehalose 6-phosphate <=> alpha,alpha-Trehalose. alpha,alpha'-Trehalose 6-phosphate + H2O <=> alpha,alpha-Trehalose + Orthophosphate (R02778, EC 3.1.3.12). Catalysed by trehalose 6-phosphate phosphatase: otsB (MPHO_43150).
- Cellobiose <=> D-Glucose. Cellobiose + H2O <=> 2 D-Glucose (R00306, EC 3.2.1.21). Catalysed by beta-glucosidase: MPHO_16900.
- Cellulose <=> Cellodextrin. Cellulose + H2O <=> Cellulose + Cellodextrin (R11307, EC 3.2.1.4). Catalysed by endoglucanase: celA1 (MPHO_37850).
- Cellodextrin <=> Cellobiose. Cellodextrin + (n-2) H2O <=> (n-2) D-Glucose + Cellobiose (R02887, EC 3.2.1.21). Catalysed by beta-glucosidase: MPHO_16900.
- Cellodextrin <=> Cellobiose (R11308, EC 3.2.1.4). Catalysed by endoglucanase: celA1.
- beta-D-Glucoside <=> D-Glucose. beta-D-Glucoside + H2O <=> D-Glucose + ROH (R03527, EC 3.2.1.21). Catalysed by beta-glucosidase: MPHO_16900.
- D-Glucuronolactone <=> D-Glucarate. D-Glucuronolactone + NAD+ + 2 H2O <=> D-Glucarate + NADH + H+ (R02957, EC 1.2.1.3). Catalysed by aldehyde dehydrogenase (NAD+): aldA, MPHO_05640, MPHO_18460, MPHO_28660, MPHO_31180, MPHO_34170, MPHO_35320, MPHO_56040.
- O-Succinyl-L-homoserine <=> 2-Oxobutanoate. O-Succinyl-L-homoserine + H2O <=> 2-Oxobutanoate + Succinate + Ammonia (R00999, EC 2.5.1.48). Catalysed by cystathionine gamma-synthase: MPHO_26270.
- O-Succinyl-L-homoserine <=> L-Homocysteine. O-Succinyl-L-homoserine + Hydrogen sulfide <=> L-Homocysteine + Succinate (R01288, EC 2.5.1.48, 2.5.1.-). Catalysed by cystathionine gamma-synthase: MPHO_26270; O-succinylhomoserine sulfhydrylase: metZ (MPHO_44850).
- Indole-3-acetaldehyde <=> Indole-3-acetate. Indole-3-acetaldehyde + NAD+ + H2O <=> Indole-3-acetate + NADH + H+ (R02678, EC 1.2.1.3). Catalysed by aldehyde dehydrogenase (NAD+): aldA, MPHO_05640, MPHO_18460, MPHO_28660, MPHO_31180, MPHO_34170, MPHO_35320, MPHO_56040.
- (Indol-3-yl)acetamide <=> Indole-3-acetate. (Indol-3-yl)acetamide + H2O <=> Indole-3-acetate + Ammonia (R03096, EC 3.5.1.4). Catalysed by amidase: MPHO_06130, amiC, MPHO_19580, amiB2, MPHO_52560.
- 3-Indoleacetonitrile <=> Indole-3-acetate. 3-Indoleacetonitrile + 2 H2O <=> Indole-3-acetate + Ammonia (R03093, EC 3.5.5.1). Catalysed by nitrilase: MPHO_37800.
- 3-Oxoadipyl-CoA <=> 3-Oxoadipate. Succinyl-CoA + 3-Oxoadipate <=> Succinate + 3-Oxoadipyl-CoA (R02990, EC 2.8.3.6). Catalysed by 3-oxoadipate CoA-transferase, alpha subunit: catI (MPHO_50980); 3-oxoadipate CoA-transferase, beta subunit: catJ (MPHO_50970).
- 3,4-Dihydroxyphenylacetaldehyde <=> 3,4-Dihydroxyphenylacetate. 3,4-Dihydroxyphenylacetaldehyde + NAD+ + H2O <=> 3,4-Dihydroxyphenylacetate + NADH + H+ (R03300, EC 1.2.1.39). Catalysed by phenylacetaldehyde dehydrogenase: MPHO_29220.
- 3-Hydroxyanthranilate <=> Cinnavalininate. 2 3-Hydroxyanthranilate + 4 Oxygen <=> Cinnavalininate + 2 Superoxide + 2 Hydrogen peroxide + 2 H+ (R02670, EC 1.11.1.21, 1.11.1.6). Catalysed by catalase: MPHO_11020, MPHO_11070, MPHO_21780; catalase-peroxidase: katG1.
- Nicotinate D-ribonucleotide <=> Nicotinate. Nicotinate D-ribonucleotide + Diphosphate + ADP + Orthophosphate <=> Nicotinate + 5-Phospho-alpha-D-ribose 1-diphosphate + ATP + H2O + H+ (R01724, EC 6.3.4.21). Catalysed by nicotinate phosphoribosyltransferase: pncB (MPHO_22770).
- Nicotinate <=> Nicotinamide. Nicotinamide + H2O <=> Nicotinate + Ammonia (R01268, EC 3.5.1.19). Catalysed by nicotinamidase/pyrazinamidase: MPHO_38740.
- Nicotinate D-ribonucleotide <=> Deamino-NAD+. Deamino-NAD+ + H2O <=> AMP + Nicotinate D-ribonucleotide (R03004, EC 3.6.1.22, 3.6.1.9). Catalysed by NAD+ diphosphatase: nudC (MPHO_55140); nucleoside triphosphate diphosphatase: mazG.
- Nicotinate D-ribonucleotide <=> Nicotinate D-ribonucleoside. Nicotinate D-ribonucleotide + H2O <=> Nicotinate D-ribonucleoside + Orthophosphate (R03346, EC 3.1.3.5). Catalysed by 5'-nucleotidase: MPHO_12910.
- Nicotinate D-ribonucleoside <=> Nicotinate. Nicotinate D-ribonucleoside + Orthophosphate <=> Nicotinate + alpha-D-Ribose 1-phosphate + H+ (R02295, EC 2.4.2.1). Catalysed by purine-nucleoside phosphorylase: punA.
- NAD+ <=> NADP+. ATP + NAD+ <=> ADP + NADP+ (R00104, EC 2.7.1.23). Catalysed by NAD+ kinase: ppnK (MPHO_04060).
- NAD+ <=> NADP+. NADPH + NAD+ <=> NADP+ + NADH (R00112, EC 1.6.1.1). Catalysed by NAD(P) transhydrogenase: sthA (MPHO_12440).
- NAD+ <=> Nicotinamide. NAD+ + Histone N6-acetyl-L-lysine + H2O <=> Nicotinamide + Histone-L-lysine + O-Acetyl-ADP-ribose + H+ (R10633, EC 2.3.1.286). Catalysed by NAD-dependent protein deacetylase/lipoamidase: sir2 (MPHO_25350).
- NAD+ <=> Nicotinamide. NAD+ + Protein N6-acetyl-L-lysine + H2O <=> Nicotinamide + Protein lysine + O-Acetyl-ADP-ribose + H+ (R10634, EC 2.3.1.286). Catalysed by NAD-dependent protein deacetylase/lipoamidase: sir2.
- NAD+ <=> NADP+. NADPH + NAD+ + H+ <=> NADP+ + NADH + H+ (R13176, EC 7.1.1.1). Catalysed by proton-translocating NAD(P)+ transhydrogenase subunit alpha: pntA (MPHO_35200); proton-translocating NAD(P)+ transhydrogenase subunit beta: pntB (MPHO_35210).
- dGDP <=> dGTP. dGTP + Pyruvate <=> dGDP + Phosphoenolpyruvate (R01858, EC 2.7.1.40). Catalysed by pyruvate kinase: pyk.
- dGDP <=> dGMP. ATP + dGMP <=> ADP + dGDP (R02090, EC 2.7.4.8). Catalysed by guanylate kinase: gmk.
- dCDP <=> dCMP. ATP + dCMP <=> ADP + dCDP (R01665, EC 2.7.4.25). Catalysed by CMP/dCMP kinase: cmk.
- Links Enzyme N6-(lipoyl)lysine + 4-Methyl-2-oxopentanoate and [Dihydrolipoyllysine-residue (2-methylpropanoyl)transferase] S-(3-methylbutanoyl)dihydrolipoyllysine. 4-Methyl-2-oxopentanoate + Enzyme N6-(lipoyl)lysine <=> [Dihydrolipoyllysine-residue (2-methylpropanoyl)transferase] S-(3-methylbutanoyl)dihydrolipoyllysine + CO2 (R01702, EC 1.2.4.4). Catalysed by 2-oxoisovalerate dehydrogenase E1 component subunit alpha: MPHO_21200; 2-oxoisovalerate dehydrogenase E1 component subunit beta: MPHO_21190.
- L-Alanine <=> Pyruvate. L-Alanine + NAD+ + H2O <=> Pyruvate + Ammonia + NADH + H+ (R00396, EC 1.4.1.1). Catalysed by alanine dehydrogenase: ald (MPHO_13150).
- L-Alanine <=> D-Alanine (R00401, EC 5.1.1.1). Catalysed by alanine racemase: alr (MPHO_49960).
- Formate <=> Oxalate. Oxalate <=> Formate + CO2 (R00522, EC 4.1.1.2). Catalysed by oxalate decarboxylase: MPHO_07120, MPHO_15960.
- 4-Guanidinobutanamide <=> 4-Guanidinobutanoate. 4-Guanidinobutanamide + H2O <=> 4-Guanidinobutanoate + Ammonia (R03180, EC 3.5.1.4). Catalysed by amidase: MPHO_06130, amiC, MPHO_19580, amiB2, MPHO_52560.
- Indole <=> L-Tryptophan. L-Serine + Indole <=> L-Tryptophan + H2O (R00674, EC 4.2.1.20). Catalysed by tryptophan synthase alpha chain: trpA; tryptophan synthase beta chain: trpB.
- Pyridoxal phosphate <=> Pyridoxamine phosphate. Pyridoxamine phosphate + H2O + Oxygen <=> Pyridoxal phosphate + Ammonia + Hydrogen peroxide (R00277, EC 1.4.3.5). Catalysed by pyridoxamine 5'-phosphate oxidase: pdxH.
- D-Gluconic acid <=> 6-Phospho-D-gluconate. ATP + D-Gluconic acid <=> ADP + 6-Phospho-D-gluconate (R01737, EC 2.7.1.12). Catalysed by gluconokinase: aroK_2 (MPHO_18930).
- O-Phospho-L-serine <=> L-Cysteine. O-Phospho-L-serine + Hydrogen sulfide <=> L-Cysteine + Orthophosphate (R07274, EC 2.5.1.47). Catalysed by cysteine synthase: MPHO_19940, MPHO_41720.
- O-Phospho-L-serine <=> S-Sulfo-L-cysteine. O-Phospho-L-serine + Thiosulfate <=> S-Sulfo-L-cysteine + Orthophosphate (R12092, EC 2.8.5.1). Catalysed by S-sulfo-L-cysteine synthase (3-phospho-L-serine-dependent): cysK2 (MPHO_09990).
- Tryptamine <=> Indole-3-acetaldehyde. Tryptamine + H2O + Oxygen <=> Indole-3-acetaldehyde + Ammonia + Hydrogen peroxide (R02173, EC 1.4.3.4). Catalysed by monoamine oxidase: MPHO_01170, MPHO_37520, aofH_1, aofH_2.
- Androstenedione <=> Androsta-1,4-diene-3,17-dione. Androstenedione + Acceptor <=> Androsta-1,4-diene-3,17-dione + Reduced acceptor (R09884, EC 1.3.99.4). Catalysed by 3-oxosteroid 1-dehydrogenase: MPHO_14520, MPHO_34410, ksdD (MPHO_43990).
- Androsta-1,4-diene-3,17-dione <=> 9alpha-Hydroxyandrosta-1,4-diene-3,17-dione. Androsta-1,4-diene-3,17-dione + 2 Reduced ferredoxin + 2 H+ + Oxygen <=> 9alpha-Hydroxyandrosta-1,4-diene-3,17-dione + 2 Oxidized ferredoxin + H2O (R09860, EC 1.14.15.30). Catalysed by 3-ketosteroid 9alpha-monooxygenase subunit A: MPHO_14510, MPHO_31660, MPHO_34400, kshA_1 (MPHO_44160), kshA_2 (MPHO_55450); 3-ketosteroid 9alpha-monooxygenase subunit B: kshB (MPHO_43350), MPHO_45360.
- 3-Hydroxy-9,10-secoandrosta-1,3,5(10)-triene-9,17-dione <=> 3,4-Dihydroxy-9,10-secoandrosta-1,3,5(10)-triene-9,17-dione. 3-Hydroxy-9,10-secoandrosta-1,3,5(10)-triene-9,17-dione + Reduced FMN + Oxygen <=> 3,4-Dihydroxy-9,10-secoandrosta-1,3,5(10)-triene-9,17-dione + FMN + H2O (R09819, EC 1.14.14.12). Catalysed by 3-hydroxy-9,10-secoandrosta-1,3,5(10)-triene-9,17-dione monooxygenase: MPHO_14360, MPHO_43360, MPHO_56660; 3-hydroxy-9,10-secoandrosta-1,3,5(10)-triene-9,17-dione monooxygenase reductase component: MPHO_43390.
- 3,4-Dihydroxy-9,10-secoandrosta-1,3,5(10)-triene-9,17-dione <=> 3-Hydroxy-5,9,17-trioxo-4,5:9,10-disecoandrosta-1(10),2-dien-4-oate. 3,4-Dihydroxy-9,10-secoandrosta-1,3,5(10)-triene-9,17-dione + Oxygen <=> 3-Hydroxy-5,9,17-trioxo-4,5:9,10-disecoandrosta-1(10),2-dien-4-oate (R04597, EC 1.13.11.25). Catalysed by 3,4-dihydroxy-9,10-secoandrosta-1,3,5(10)-triene-9,17-dione 4,5-dioxygenase: MPHO_14370, MPHO_43380.
- 3-Hydroxy-5,9,17-trioxo-4,5:9,10-disecoandrosta-1(10),2-dien-4-oate <=> 3-[(3aS,4S,7aS)-7a-Methyl-1,5-dioxo-octahydro-1H-inden-4-yl]propanoate. 3-Hydroxy-5,9,17-trioxo-4,5:9,10-disecoandrosta-1(10),2-dien-4-oate + H2O <=> 3-[(3aS,4S,7aS)-7a-Methyl-1,5-dioxo-octahydro-1H-inden-4-yl]propanoate + (2Z,4Z)-2-Hydroxyhexa-2,4-dienoate (R09883, EC 3.7.1.17). Catalysed by 4,5:9,10-diseco-3-hydroxy-5,9,17-trioxoandrosta-1(10),2-diene-4-oate hydrolase: MPHO_21610, MPHO_43370.
- Androstenedione <=> 5alpha-Androstane-3,17-dione. 5alpha-Androstane-3,17-dione + NADP+ <=> Androstenedione + NADPH + H+ (R10242, EC 1.3.1.22). Catalysed by 3-oxo-5-alpha-steroid 4-dehydrogenase 1: MPHO_52990.
- Thymine <=> Thymidine. Thymidine + Orthophosphate <=> Thymine + 2-Deoxy-D-ribose 1-phosphate (R01570, EC 2.4.2.2, 2.4.2.4). Catalysed by thymidine phosphorylase: deoA (MPHO_53100); purine/pyrimidine-nucleoside phosphorylase: MPHO_47360.
- dTTP <=> dTMP. dTTP + H2O <=> dTMP + Diphosphate (R11323, EC 3.6.1.9, 3.6.1.-). Catalysed by nucleoside triphosphate diphosphatase: mazG; nucleoside triphosphate pyrophosphatase: MPHO_53890.
- Thymidine <=> dTMP. dTMP + H2O <=> Thymidine + Orthophosphate (R01569, EC 3.1.3.5). Catalysed by 5'-nucleotidase: MPHO_12910.
- 7,8-Diaminononanoate <=> 8-Amino-7-(carboxyamino)nonanoate. 7,8-Diaminononanoate + CO2 <=> 8-Amino-7-(carboxyamino)nonanoate (R12933, EC 6.3.3.3). Catalysed by dethiobiotin synthetase: bioD.
- Pimeloyl-CoA <=> 6-Carboxyhex-2-enoyl-CoA. Pimeloyl-CoA + NAD+ <=> 6-Carboxyhex-2-enoyl-CoA + NADH + H+ (R05311, EC 1.3.1.62). Catalysed by pimeloyl-CoA dehydrogenase small subunit: MPHO_00620.
- 3-Hydroxypimeloyl-CoA <=> 3-Oxopimeloyl-CoA. 3-Hydroxypimeloyl-CoA + NAD+ <=> 3-Oxopimeloyl-CoA + NADH + H+ (R05305, EC 1.1.1.35). Catalysed by 3-hydroxyacyl-CoA dehydrogenase / enoyl-CoA hydratase / 3-hydroxybutyryl-CoA epimerase: MPHO_29940.
- 3-Oxopimeloyl-CoA <=> Glutaryl-CoA. 3-Oxopimeloyl-CoA + CoA <=> Glutaryl-CoA + Acetyl-CoA (R05586, EC 2.3.1.16). Catalysed by acetyl-CoA acyltransferase: MPHO_10560, MPHO_13310, MPHO_21680, MPHO_25540, ltp1.
- Biotin <=> Biotinyl-5'-AMP. ATP + Biotin <=> Diphosphate + Biotinyl-5'-AMP (R01074, EC 6.3.4.15). Catalysed by BirA family transcriptional regulator, biotin operon repressor / biotin---[acetyl-CoA-carboxylase] ligase: MPHO_54110.
- Biotinyl-5'-AMP <=> Holo-[carboxylase]. Biotinyl-5'-AMP + Apo-[carboxylase] <=> AMP + Holo-[carboxylase] (R05145, EC 6.3.4.15). Catalysed by BirA family transcriptional regulator, biotin operon repressor / biotin---[acetyl-CoA-carboxylase] ligase: MPHO_54110.
- (S)-Allantoin <=> (R)(-)-Allantoin (R03925, EC 5.1.99.3). Catalysed by allantoin racemase: MPHO_01630, MPHO_30010.
- Urea <=> Urea-1-carboxylate. ATP + Urea + HCO3- <=> ADP + Orthophosphate + Urea-1-carboxylate (R00774, EC 6.3.4.6). Catalysed by urea/guanidine carboxylase: MPHO_02710.
- Urea-1-carboxylate <=> CO2. Urea-1-carboxylate + H2O <=> 2 CO2 + 2 Ammonia (R00005, EC 3.5.1.54). Catalysed by allophanate hydrolase: atzF (MPHO_02720), MPHO_34670.
- Urea <=> HCO3-. Urea + 2 H2O <=> HCO3- + 2 Ammonia (R13420, EC 3.5.1.5). Catalysed by urease subunit alpha: ureC (MPHO_05510); urease subunit beta: ureB (MPHO_05500); urease subunit gamma: ureA (MPHO_05490).
- HCO3- <=> CO2. HCO3- + H+ <=> CO2 + H2O (R10092, EC 4.2.1.1). Catalysed by carbonic anhydrase: cynT (MPHO_42900), MPHO_47430.
- ADP-glucose <=> alpha-Maltose 1-phosphate. ADP-glucose + D-Glucose 1-phosphate <=> ADP + alpha-Maltose 1-phosphate (R11530, EC 2.4.1.342). Catalysed by alpha-maltose-1-phosphate synthase: MPHO_24560.
- alpha-Maltose 1-phosphate <=> Amylose. alpha-Maltose 1-phosphate + Amylose(n) <=> Orthophosphate + Amylose(n+2) (R09994, EC 2.4.99.16). Catalysed by starch synthase (maltosyl-transferring): glgE (MPHO_22830).
- Starch <=> Dextrin. Starch <=> Dextrin + Maltose (R02112, EC 3.2.1.1). Catalysed by maltose alpha-D-glucosyltransferase / alpha-amylase: treS (MPHO_38660).
- Maltodextrin <=> Maltose. Maltodextrin + H2O <=> Maltose (R11262, EC 3.2.1.1). Catalysed by maltose alpha-D-glucosyltransferase / alpha-amylase: treS.
- Maltose <=> D-Glucose. Maltose + H2O <=> 2 D-Glucose (R00028, EC 3.2.1.20). Catalysed by alpha-glucosidase: MPHO_20960.
- Maltose <=> alpha,alpha-Trehalose (R01557, EC 5.4.99.16). Catalysed by maltose alpha-D-glucosyltransferase / alpha-amylase: treS.
- Maltose <=> D-Glucose. Amylose + n D-Glucose <=> n Maltose (R05196, EC 2.4.1.25). Catalysed by 4-alpha-glucanotransferase: malQ.
- Maltose <=> alpha-Maltose 1-phosphate. ATP + Maltose <=> ADP + alpha-Maltose 1-phosphate (R09945, EC 2.7.1.175). Catalysed by maltokinase: mak (MPHO_38670).
- Tetrahydrobiopterin <=> 4a-Hydroxytetrahydrobiopterin. L-Phenylalanine + Tetrahydrobiopterin + Oxygen <=> L-Tyrosine + 4a-Hydroxytetrahydrobiopterin (R07211, EC 1.14.16.1). Catalysed by phenylalanine-4-hydroxylase: MPHO_06950.
- 4a-Hydroxytetrahydrobiopterin <=> Dihydrobiopterin. 4a-Hydroxytetrahydrobiopterin <=> Dihydrobiopterin + H2O (R04734, EC 4.2.1.96). Catalysed by 4a-hydroxytetrahydrobiopterin dehydratase: MPHO_13530, MPHO_25070.
- Tetrahydrobiopterin <=> 7,8-Dihydrobiopterin. Tetrahydrobiopterin + NADP+ <=> 7,8-Dihydrobiopterin + NADPH + H+ (R11765, EC 1.5.1.3). Catalysed by dihydrofolate reductase: folA.
- Naringenin <=> Naringenin 7-O-beta-D-glucoside. Naringenin 7-O-beta-D-glucoside + H2O <=> Naringenin + beta-D-Glucose (R13081, EC 3.2.1.21). Catalysed by beta-glucosidase: MPHO_16900.
- Tyramine <=> 4-Hydroxyphenylacetaldehyde. Tyramine + H2O + Oxygen <=> 4-Hydroxyphenylacetaldehyde + Ammonia + Hydrogen peroxide (R02382, EC 1.4.3.21, 1.4.3.4). Catalysed by monoamine oxidase: MPHO_01170, MPHO_37520, aofH_1, aofH_2; primary-amine oxidase: MPHO_16020, tynA.
- Trehalose dimycolate <=> Mycolic acid. Trehalose dimycolate + H2O <=> Mycolic acid + Trehalose monomycolate (R13279). Catalysed by trehalose dimycolate hydrolase: MPHO_49340; trehalose dimycolate hydrolase: MPHO_55390.
- 1,3-Diaminopropane <=> 3-Aminopropanal. 1,3-Diaminopropane + Oxygen + H2O <=> 3-Aminopropanal + Ammonia + Hydrogen peroxide (R03139, EC 1.4.3.21). Catalysed by primary-amine oxidase: MPHO_16020, tynA.
- (S)-4-Hydroxymandelonitrile <=> Dhurrin. Dhurrin + H2O <=> (S)-4-Hydroxymandelonitrile + beta-D-Glucose (R10035, EC 3.2.1.21). Catalysed by beta-glucosidase: MPHO_16900.
- Reduced FMN <=> Dimethylbenzimidazole. Reduced FMN + Oxygen <=> Dimethylbenzimidazole + D-Erythrose 4-phosphate + H2O (R09083, EC 1.13.11.79). Catalysed by 5,6-dimethylbenzimidazole synthase: bluB (MPHO_47040).
- 2-Hydroxyhepta-2,4-dienedioate <=> 2,4-Dihydroxyhept-2-enedioate. 2-Hydroxyhepta-2,4-dienedioate + H2O <=> 2,4-Dihydroxyhept-2-enedioate (R06897, EC 4.2.1.-). Catalysed by 2-oxo-hept-3-ene-1,7-dioate hydratase: MPHO_29900.
- 2-Oxohept-3-enedioate <=> 2,4-Dihydroxyhept-2-enedioate. 2-Oxohept-3-enedioate + H2O <=> 2,4-Dihydroxyhept-2-enedioate (R04132, EC 4.2.1.-). Catalysed by 2-oxo-hept-3-ene-1,7-dioate hydratase: MPHO_29900.
- S-(Hydroxymethyl)glutathione <=> S-Formylglutathione. S-(Hydroxymethyl)glutathione + NAD+ <=> S-Formylglutathione + NADH + H+ (R06983, EC 1.1.1.284). Catalysed by S-(hydroxymethyl)glutathione dehydrogenase / alcohol dehydrogenase: MPHO_01270, MPHO_31250, MPHO_34870.
- Molybdoenzyme molybdenum cofactor <=> Guanylyl molybdenum cofactor. Molybdoenzyme molybdenum cofactor + GTP <=> Guanylyl molybdenum cofactor + Diphosphate (R11581, EC 2.7.7.77). Catalysed by molybdenum cofactor guanylyltransferase: mobA (MPHO_20580).
- Dopamine <=> 3,4-Dihydroxyphenylacetaldehyde. Dopamine + H2O + Oxygen <=> 3,4-Dihydroxyphenylacetaldehyde + Ammonia + Hydrogen peroxide (R04300, EC 1.4.3.21, 1.4.3.4). Catalysed by monoamine oxidase: MPHO_01170, MPHO_37520, aofH_1, aofH_2; primary-amine oxidase: MPHO_16020, tynA.
- Dopamine <=> 3-Methoxytyramine. S-Adenosyl-L-methionine + Dopamine <=> S-Adenosyl-L-homocysteine + 3-Methoxytyramine (R04301, EC 2.1.1.6). Catalysed by catechol O-methyltransferase: MPHO_04170.
- 3-Methoxytyramine <=> 3-Methoxy-4-hydroxyphenylacetaldehyde. 3-Methoxytyramine + H2O + Oxygen <=> 3-Methoxy-4-hydroxyphenylacetaldehyde + Hydrogen peroxide + Ammonia (R04890, EC 1.4.3.4). Catalysed by monoamine oxidase: MPHO_01170, MPHO_37520, aofH_1, aofH_2.
- Homovanillate <=> 3,4-Dihydroxyphenylacetate. S-Adenosyl-L-methionine + 3,4-Dihydroxyphenylacetate <=> S-Adenosyl-L-homocysteine + Homovanillate (R03304, EC 2.1.1.6). Catalysed by catechol O-methyltransferase: MPHO_04170.
- 5-Oxoproline <=> L-Glutamate. ATP + 5-Oxoproline + 2 H2O <=> ADP + Orthophosphate + L-Glutamate (R00251, EC 3.5.2.9). Catalysed by 5-oxoprolinase (ATP-hydrolysing) subunit A: MPHO_43090.
- Propanoate <=> Propanoyl-CoA. ATP + Propanoate + CoA <=> AMP + Diphosphate + Propanoyl-CoA (R00925, EC 6.2.1.1, 6.2.1.17). Catalysed by acetyl-CoA synthetase: MPHO_29300, MPHO_41900; propionyl-CoA synthetase: prpE (MPHO_41260).
- Propanoate <=> Propanoyl phosphate. ATP + Propanoate <=> ADP + Propanoyl phosphate (R01353, EC 2.7.2.1). Catalysed by acetate kinase: ackA.
- D-Tagatose 6-phosphate <=> D-Tagatose 1,6-bisphosphate. D-Tagatose 6-phosphate + ATP <=> D-Tagatose 1,6-bisphosphate + ADP (R03236, EC 2.7.1.11). Catalysed by ATP-dependent phosphofructokinase / diphosphate-dependent phosphofructokinase: pfkA.
- myo-Inositol 4-phosphate <=> myo-Inositol. myo-Inositol 4-phosphate + H2O <=> myo-Inositol + Orthophosphate (R01186, EC 3.1.3.25). Catalysed by myo-inositol-1(or 4)-monophosphatase: impA, MPHO_12310.
- Agmatine <=> N-Carbamoylputrescine. Agmatine + H2O <=> N-Carbamoylputrescine + Ammonia (R01416, EC 3.5.3.12). Catalysed by agmatine deiminase: MPHO_16130.
- N-Carbamoylputrescine <=> Putrescine. N-Carbamoylputrescine + H2O <=> Putrescine + CO2 + Ammonia (R01152, EC 3.5.1.53). Catalysed by N-carbamoylputrescine amidase: MPHO_16140.
- 4-Aminobutyraldehyde <=> 4-Aminobutanoate. 4-Aminobutyraldehyde + NADP+ + H2O <=> 4-Aminobutanoate + NADPH + H+ (R01986, EC 1.2.1.3). Catalysed by aldehyde dehydrogenase (NAD+): aldA, MPHO_05640, MPHO_18460, MPHO_28660, MPHO_31180, MPHO_34170, MPHO_35320, MPHO_56040.
- 4-Aminobutyraldehyde <=> 4-Aminobutanoate. 4-Aminobutyraldehyde + NAD+ + H2O <=> 4-Aminobutanoate + NADH + H+ (R02549, EC 1.2.1.3). Catalysed by aldehyde dehydrogenase (NAD+): aldA, MPHO_05640, MPHO_18460, MPHO_28660, MPHO_31180, MPHO_34170, MPHO_35320, MPHO_56040.
- N-Methylputrescine <=> 1-Methylpyrrolinium. N-Methylputrescine + Oxygen + H+ <=> 1-Methylpyrrolinium + Hydrogen peroxide + Ammonia (R04027, EC 1.4.3.21). Catalysed by primary-amine oxidase: MPHO_16020, tynA.
- L-Noradrenaline <=> 3,4-Dihydroxymandelaldehyde. L-Noradrenaline + H2O + Oxygen <=> 3,4-Dihydroxymandelaldehyde + Ammonia + Hydrogen peroxide (R02532, EC 1.4.3.4). Catalysed by monoamine oxidase: MPHO_01170, MPHO_37520, aofH_1, aofH_2.
- 3,4-Dihydroxymandelaldehyde <=> L-Adrenaline. L-Adrenaline + H2O + Oxygen <=> 3,4-Dihydroxymandelaldehyde + Methylamine + Hydrogen peroxide (R02919, EC 1.4.3.4). Catalysed by monoamine oxidase: MPHO_01170, MPHO_37520, aofH_1, aofH_2.
- L-Adrenaline <=> L-Metanephrine. S-Adenosyl-L-methionine + L-Adrenaline <=> S-Adenosyl-L-homocysteine + L-Metanephrine (R02920, EC 2.1.1.6). Catalysed by catechol O-methyltransferase: MPHO_04170.
- L-Metanephrine <=> 3-Methoxy-4-hydroxyphenylglycolaldehyde. L-Metanephrine + H2O + Oxygen <=> 3-Methoxy-4-hydroxyphenylglycolaldehyde + Hydrogen peroxide + Methylamine (R04894, EC 1.4.3.4). Catalysed by monoamine oxidase: MPHO_01170, MPHO_37520, aofH_1, aofH_2.
- 3,4-Dihydroxymandelaldehyde <=> 3,4-Dihydroxyphenylethyleneglycol. 3,4-Dihydroxyphenylethyleneglycol + NAD+ <=> 3,4-Dihydroxymandelaldehyde + NADH + H+ (R04880, EC 1.1.1.1). Catalysed by alcohol dehydrogenase: MPHO_03770, MPHO_44640; S-(hydroxymethyl)glutathione dehydrogenase / alcohol dehydrogenase: MPHO_01270, MPHO_31250, MPHO_34870; alcohol dehydrogenase, propanol-preferring: MPHO_03780, adhA, MPHO_52280.
- 3,4-Dihydroxyphenylethyleneglycol <=> 3-Methoxy-4-hydroxyphenylethyleneglycol. S-Adenosyl-L-methionine + 3,4-Dihydroxyphenylethyleneglycol <=> S-Adenosyl-L-homocysteine + 3-Methoxy-4-hydroxyphenylethyleneglycol (R04881, EC 2.1.1.6). Catalysed by catechol O-methyltransferase: MPHO_04170.
- 3,4-Dihydroxymandelate <=> 3-Methoxy-4-hydroxymandelate. S-Adenosyl-L-methionine + 3,4-Dihydroxymandelate <=> S-Adenosyl-L-homocysteine + 3-Methoxy-4-hydroxymandelate (R04887, EC 2.1.1.6). Catalysed by catechol O-methyltransferase: MPHO_04170.
- L-Noradrenaline <=> L-Normetanephrine. S-Adenosyl-L-methionine + L-Noradrenaline <=> S-Adenosyl-L-homocysteine + L-Normetanephrine (R02534, EC 2.1.1.6). Catalysed by catechol O-methyltransferase: MPHO_04170.
- L-Normetanephrine <=> 3-Methoxy-4-hydroxyphenylglycolaldehyde. L-Normetanephrine + H2O + Oxygen <=> 3-Methoxy-4-hydroxyphenylglycolaldehyde + Ammonia + Hydrogen peroxide (R04893, EC 1.4.3.4). Catalysed by monoamine oxidase: MPHO_01170, MPHO_37520, aofH_1, aofH_2.
- Creatinine <=> N-Methylhydantoin. Creatinine + H2O <=> N-Methylhydantoin + Ammonia (R02922, EC 3.5.4.21). Catalysed by cytosine/creatinine deaminase: MPHO_55060.
- L-Glutamate 5-semialdehyde <=> L-Glutamate. L-Glutamate 5-semialdehyde + NAD+ + H2O <=> L-Glutamate + NADH + H+ (R00245, EC 1.2.1.88). Catalysed by RHH-type transcriptional regulator, proline utilization regulon repressor / proline dehydrogenase / delta 1-pyrroline-5-carboxylate dehydrogenase: MPHO_24850.
- 3'-Phosphoadenylyl sulfate <=> Adenylyl sulfate. 3'-Phosphoadenylyl sulfate + H2O <=> Adenylyl sulfate + Orthophosphate (R00508, EC 3.1.3.7). Catalysed by 3'(2'), 5'-bisphosphate nucleotidase: MPHO_16660, MPHO_23470; bifunctional oligoribonuclease and PAP phosphatase NrnA: MPHO_13430.
- UDP-L-arabinose <=> UDP-L-arabinofuranose (R09009, EC 5.4.99.9). Catalysed by UDP-galactopyranose mutase: glf.
- sn-Glycerol 3-phosphate <=> Glycerol. sn-Glycerol 3-phosphate + H2O <=> Glycerol + Orthophosphate (R00841, EC 3.1.3.21). Catalysed by glycerol-1-phosphatase: MPHO_04030.
- sn-Glycerol 3-phosphate <=> Glycerone phosphate. sn-Glycerol 3-phosphate + NAD+ <=> Glycerone phosphate + NADH + H+ (R00842, EC 1.1.1.94). Catalysed by glycerol-3-phosphate dehydrogenase (NAD(P)+): gpsA (MPHO_15080), gpsA2 (MPHO_47480).
- sn-Glycerol 3-phosphate <=> Glycerone phosphate. sn-Glycerol 3-phosphate + NADP+ <=> Glycerone phosphate + NADPH + H+ (R00844, EC 1.1.1.94). Catalysed by glycerol-3-phosphate dehydrogenase (NAD(P)+): gpsA, gpsA2.
- sn-Glycerol 3-phosphate <=> Glycerol. ATP + Glycerol <=> ADP + sn-Glycerol 3-phosphate (R00847, EC 2.7.1.30). Catalysed by glycerol kinase: glpK (MPHO_49370).
- sn-Glycerol 3-phosphate <=> Glycerone phosphate. sn-Glycerol 3-phosphate + FAD <=> Glycerone phosphate + FADH2 (R00848, EC 1.1.5.3). Catalysed by glycerol-3-phosphate dehydrogenase: glpD1 (MPHO_18780), glpD2 (MPHO_53290).
- Acylglycerone phosphate <=> O-Alkylglycerone phosphate. Acylglycerone phosphate + Long-chain alcohol <=> O-Alkylglycerone phosphate + Long-chain acid anion (R04311, EC 2.5.1.26). Catalysed by alkyldihydroxyacetonephosphate synthase: MPHO_18800.
- 1,2-Diacyl-sn-glycerol <=> Phosphatidate. ATP + 1,2-Diacyl-sn-glycerol <=> ADP + Phosphatidate (R02240, EC 2.7.1.107). Catalysed by diacylglycerol kinase (ATP): MPHO_18810.
- N-Acetyl-D-glucosamine 6-phosphate <=> D-Glucosamine 6-phosphate. N-Acetyl-D-glucosamine 6-phosphate + H2O <=> D-Glucosamine 6-phosphate + Acetate (R02059, EC 3.5.1.25). Catalysed by N-acetylglucosamine-6-phosphate deacetylase: nagA (MPHO_52940).
- Ethanolamine <=> Acetaldehyde. Ethanolamine <=> Acetaldehyde + Ammonia (R00749, EC 4.3.1.7). Catalysed by ethanolamine ammonia-lyase large subunit: eutB (MPHO_49560); ethanolamine ammonia-lyase small subunit: eutC (MPHO_49570).
- CDP-diacylglycerol <=> Phosphatidylglycerophosphate. CDP-diacylglycerol + sn-Glycerol 3-phosphate <=> CMP + Phosphatidylglycerophosphate (R01801, EC 2.7.8.5). Catalysed by CDP-diacylglycerol---glycerol-3-phosphate 3-phosphatidyltransferase: pgsA (MPHO_12780).
- CDP-diacylglycerol + Phosphatidylglycerol <=> Cardiolipin. Phosphatidylglycerol + CDP-diacylglycerol <=> Cardiolipin + CMP (R02030, EC 2.7.8.41). Catalysed by cardiolipin synthase (CMP-forming): MPHO_05260.
- D-Glucose 6-phosphate <=> D-Glucose. ATP + D-Glucose <=> ADP + D-Glucose 6-phosphate (R00299, EC 2.7.1.2). Catalysed by glucokinase: MPHO_48040.
- D-Glucose 6-phosphate <=> D-Fructose 6-phosphate (R00771, EC 5.3.1.9). Catalysed by glucose-6-phosphate isomerase: pgi.
- D-Glucose 6-phosphate <=> 1D-myo-Inositol 3-phosphate (R07324, EC 5.5.1.4). Catalysed by myo-inositol-1-phosphate synthase: MPHO_36650.
- D-Ornithine <=> D-Arginine. D-Arginine + H2O <=> D-Ornithine + Urea (R02458, EC 3.5.3.10). Catalysed by guanidinobutyrase / D-arginase: speB (MPHO_09210).
- Cys-Gly <=> Glycine + L-Cysteine. Cys-Gly + H2O <=> L-Cysteine + Glycine (R00899, EC 3.4.11.1, 3.4.11.2). Catalysed by leucyl aminopeptidase: pepA (MPHO_17840); aminopeptidase N: pepN (MPHO_20890).
